One subsystem of Lactobacillus salivarius ACS-116-V-Col5a (Tjmoutinho/Lactobacillus), a genome-scale metabolic model of Ligilactobacillus salivarius: 3 reactions and 3 genes.
The model file names no subsystems; reactions are grouped by the subsystem or pathway that their identifiers have in BiGG, VMH, KEGG or MetaCyc, so a group may be only a fragment of its pathway.

reaction | equation | compartment | EC | gene rule | PMID
alanine racemase | L-Alanine ⇌ D-Alanine | cytosol | 5.1.1.1 | 768728_._4_._peg_._1710 or 768728_._4_._peg_._321 | -
D-Alanine:2-oxoglutarate aminotransferase | 2-Oxoglutarate + D-Alanine ⇌ Pyruvate + D-Glutamate | cytosol | 2.6.1.21 | 768728_._4_._peg_._1522 | -
D-AlanineD-Alanine ligase (ADP-forming) | ATP + 2 D-Alanine → ADP + Phosphate + H+ + Ala-Ala | cytosol | 6.3.2.4 | - | -

Genes: 768728_._4_._peg_._1522, 768728_._4_._peg_._1710, 768728_._4_._peg_._321

Subsystem: D-Alanine metabolism